One subsystem of Model Exported from COBRA Toolbox (emilpaulitz/PCM), a genome-scale metabolic model of an organism or community that the file does not name: 19 reactions and 54 genes.

1. (S)-Malate:NADP+ oxidoreductase(oxaloacetate-decarboxylating), EC 1.1.1.40
   NADP+ + Malate => NADPH + CO2, carbon dioxide + Pyruvate  (chloroplast)
   Genes: LOC101255777 or ME1 or lcl_NC_015445.3_prot_XP_010325074.1_1271 or lcl_NC_015445.3_prot_XP_010325075.1_1272

2. ATP:pyruvate,phosphate phosphotransferase, EC 2.7.9.1
   Adenosine 5-triphosphate + Orthophosphate + Pyruvate => Diphosphate, Pyrophosphate + Adenosine 5-monophosphate + Phosphoenolpyruvate + H+, proton  (chloroplast)
   Genes: lcl_NC_015438.3_prot_XP_010322950.1_1713

3. (S)-malate:NADP+ oxidoreductase, EC 1.1.1.82
   NADP+ + Malate <=> NADPH + Oxaloacetate + H+, proton  (chloroplast)
   Genes: chMDH or lcl_NC_015448.3_prot_NP_001234056.1_374 or mdh

4. L-Aspartate:2-oxoglutarate aminotransferase, EC 2.6.1.1
   alpha-Ketoglutarate, 2-Oxoglutarate + Aspartate <=> Glutamate + Oxaloacetate  (chloroplast)
   Genes: LOC101261642 or lcl_NC_015441.3_prot_NP_001234609.1_1641 or lcl_NC_015445.3_prot_XP_004244943.1_796 or lcl_NC_015445.3_prot_XP_010324870.1_797

5. L-alanine:2-oxoglutarate aminotransferase, EC 2.6.1.2
   alpha-Ketoglutarate, 2-Oxoglutarate + L-Alanine <=> Pyruvate + Glutamate  (chloroplast)
   Genes: LOC101260239 or lcl_NC_015438.3_prot_XP_004228555.1_331 or lcl_NC_015440.3_prot_XP_010318451.1_3751 or lcl_NC_015440.3_prot_XP_025886029.1_3750 or lcl_NC_015442.3_prot_XP_004239121.1_911

6. D-glyceraldehyde-3-phosphate:NAD+ oxidoreductase (phosphorylating), EC 1.2.1.12, 1.2.1.59
   NAD+ + Orthophosphate + Glyceraldehyde 3-phosphate <=> NADH + H+, proton + 3-Phospho-D-glyceroyl phosphate  (chloroplast)
   Genes: LOC101256813

7. D-glyceraldehyde-3-phosphate:NADP+ oxidoreductase (phosphorylating), EC 1.2.1.13, 1.2.1.59
   NADPH + H+, proton + 3-Phospho-D-glyceroyl phosphate => NADP+ + Orthophosphate + Glyceraldehyde 3-phosphate  (chloroplast)
   Genes: ((lcl_NC_015439.3_prot_XP_004231523.1_167 or lcl_NC_015441.3_prot_XP_004236849.1_456) and (lcl_NC_015441.3_prot_XP_004238446.3_3074 or lcl_NC_015449.3_prot_XP_004253122.1_2062)) or ((lcl_NC_015441.3_prot_XP_004238446.3_3074 or lcl_NC_015449.3_prot_XP_004253122.1_2062) and (lcl_NC_015439.3_prot_XP_004231523.1_167 or lcl_NC_015441.3_prot_XP_004236849.1_456))

8. D-glyceraldehyde-3-phosphate aldose-ketose-isomerase, EC 5.3.1.1
   Glyceraldehyde 3-phosphate <=> Dihydroxyacetone phosphate  (chloroplast)
   Genes: LOC101246286 or LOC101250846 or lcl_NC_015438.3_prot_XP_004230885.1_4602

9. D-fructose-1,6-bisphosphate D-glyceraldehyde-3-phosphate-lyase (glycerone-phosphate-forming), EC 4.1.2.13
   Fructose 1,6-bisphosphate <=> 4 H+, proton + Dihydroxyacetone phosphate + Glyceraldehyde 3-phosphate  (chloroplast)
   Genes: LOC101264821 or SlFBA1 or SlFBA2 or SlFBA3 or lcl_NC_015438.3_prot_NP_001333903.1_4533 or lcl_NC_015439.3_prot_NP_001294934.1_2637 or lcl_NC_015439.3_prot_NP_001333905.1_596 or lcl_NC_015442.3_prot_XP_004238877.1_428

10. D-Fructose 6-phosphate:D-glyceraldehyde-3-phosphate glycolaldehyde transferase, EC 2.2.1.1
   D-Fructose 6-phosphate + Glyceraldehyde 3-phosphate <=> 2 H+, proton + Xylulose 5-phosphate + Erythrose 4-phosphate  (chloroplast)
   Genes: LOC101245299 or LOC101265735 or lcl_NC_015442.3_prot_XP_004240048.1_1764 or lcl_NC_015447.3_prot_XP_004248560.1_711

11. D-xylulose-5-phosphate:thiamin diphosphate glycolaldehydetransferase;, EC 2.2.1.1
   ThPP, Thiamine pyrophosphate + 2 H+, proton + Xylulose 5-phosphate <=> Glyceraldehyde 3-phosphate + alpha,beta-Dihydroxyethyl-TPP  (chloroplast)
   Genes: LOC101245299 or LOC101265735 or lcl_NC_015442.3_prot_XP_004240048.1_1764 or lcl_NC_015447.3_prot_XP_004248560.1_711

12. D-sedoheptulose-7-phosphate:thiamin diphosphate glycolaldehydetransferase, EC 2.2.1.1
   ThPP, Thiamine pyrophosphate + 2 H+, proton + Sedoheptulose 7-phosphate <=> D-Ribose 5-phosphate + alpha,beta-Dihydroxyethyl-TPP  (chloroplast)
   Genes: LOC101245299 or LOC101265735 or lcl_NC_015442.3_prot_XP_004240048.1_1764 or lcl_NC_015447.3_prot_XP_004248560.1_711

13. D-ribose-5-phosphate aldose-ketose-isomerase, EC 5.3.1.6
   D-Ribose 5-phosphate <=> Ribulose 5-phosphate  (chloroplast)
   Genes: LOC101264255

14. Ru5P kinase, EC 2.7.1.19
   Adenosine 5-triphosphate + Ribulose 5-phosphate => Adenosine 5-diphosphate + H+, proton + Ribulose 1,5-bisphosphate  (chloroplast)
   Genes: LOC101255322 or lcl_NC_015445.3_prot_XP_004245935.1_1841

15. ATP:3-phospho-D-glycerate 1-phosphotransferase, EC 2.7.2.3
   Adenosine 5-triphosphate + 3-Phosphoglycerate <=> Adenosine 5-diphosphate + 3-Phospho-D-glyceroyl phosphate  (chloroplast)
   Genes: LOC101253805 or lcl_NC_015444.3_prot_NP_001316520.1_2730 or lcl_NC_015444.3_prot_NP_001316521.1_2731 or lcl_NC_015444.3_prot_XP_004243968.1_2732

16. RuBisCO, EC 4.1.1.39
   H2O, water + CO2, carbon dioxide + Ribulose 1,5-bisphosphate => 2 H+, proton + 2 3-Phosphoglycerate + rubisco carboxylation/oxygenation constraint  (chloroplast)
   Genes: (lcl_NC_007898.3_prot_YP_008563096.1_30 and At1g67090) or (lcl_NC_007898.3_prot_YP_008563096.1_30 and At5g38410) or (lcl_NC_007898.3_prot_YP_008563096.1_30 and At5g38420) or (lcl_NC_007898.3_prot_YP_008563096.1_30 and At5g38430)

17. sedoheptulose 1,7-bisphosphate D-glyceraldehyde-3-phosphate-lyase, EC 4.1.2.13
   Sedoheptulose 1,7-bisphosphate <=> Dihydroxyacetone phosphate + Erythrose 4-phosphate  (chloroplast)
   Genes: LOC101264821 or SlFBA1 or SlFBA2 or SlFBA3 or lcl_NC_015438.3_prot_NP_001333903.1_4533 or lcl_NC_015439.3_prot_NP_001294934.1_2637 or lcl_NC_015439.3_prot_NP_001333905.1_596 or lcl_NC_015442.3_prot_XP_004238877.1_428

18. D-Fructose-1,6-bisphosphate 1-phosphohydrolase, EC 3.1.3.11
   H2O, water + Fructose 1,6-bisphosphate => Orthophosphate + 2 H+, proton + D-Fructose 6-phosphate  (chloroplast)
   Genes: LOC101260852 or LOC101264273 or lcl_NC_015446.3_prot_XP_004246365.1_766

19. Sedoheptulose 1,7-bisphosphate 1-phosphohydrolase, EC 3.1.3.11, 3.1.3.37
   H2O, water + Sedoheptulose 1,7-bisphosphate => Orthophosphate + Sedoheptulose 7-phosphate  (chloroplast)
   Genes: LOC101260852 or LOC101264273 or SBPase or lcl_NC_015442.3_prot_NP_001234585.1_1943

Subsystem: Calvin-Benson cycle